EMBL GEMs Corynebacterium matruchotii ATCC 14266: Vitamins and Cofactor Biosynthesis
Organism: Corynebacterium matruchotii ATCC 14266
6 reactions and 4 genes.
The model file names no subsystems; reactions are grouped by the subsystem or pathway that their identifiers have in BiGG, VMH, KEGG or MetaCyc, so a group may be only a fragment of its pathway.

reaction | equation | compartment | EC | gene rule | PMID
Acyl Carrier Protein Synthase | CoA + H2O => 2 H+ + Pantetheine 4'-phosphate + Adenosine 3',5'-bisphosphate | cytosol | 3.6.1.- | HMPREF0299_RS03060 | -
Hydroxymethylpyrimidine kinase (CTP) | 4-Amino-5-hydroxymethyl-2-methylpyrimidine + CTP => 4-Amino-2-methyl-5-phosphomethylpyrimidine + CDP + H+ | cytosol | - | HMPREF0299_RS01695 | -
Hydroxymethylpyrimidine kinase (UTP) | 4-Amino-5-hydroxymethyl-2-methylpyrimidine + UTP => 4-Amino-2-methyl-5-phosphomethylpyrimidine + H+ + UDP | cytosol | - | HMPREF0299_RS01695 | -
Hydroxymethylpyrimidine kinase (GTP) | 4-Amino-5-hydroxymethyl-2-methylpyrimidine + GTP => 4-Amino-2-methyl-5-phosphomethylpyrimidine + GDP + H+ | cytosol | - | HMPREF0299_RS01695 | -
2C-methyl-D-erythritol 2,4 cyclodiphosphate dehydratase | 2-C-methyl-D-erythritol 2,4-cyclodiphosphate + H+ + Ferredoxin (reduced form 4:2) => 1-hydroxy-2-methyl-2-(E)-butenyl 4-diphosphate + H2O + Ferredoxin (oxidized form 4:2) | cytosol | - | ispG | -
Phosphopantothenate-cysteine ligase | D-4'-Phosphopantothenate + CTP + L-Cysteine => N-((R)-4-Phosphopantothenoyl)-L-cysteine + CDP + H+ + Phosphate | cytosol | 6.3.2.5 | coaBC | -